Methylglyoxal Metabolism in Clostridium sp. SS2/1
Subsystem of MegaModel for ASV00190;seqs=154591;samples=417 from 1 members (ModelSEED/MicrobiomeNotebooks), a genome-scale metabolic model of Clostridium sp. SS2/1. It holds 3 reactions and 3 genes.
The model file names no subsystems; reactions are grouped by the subsystem or pathway that their identifiers have in BiGG, VMH, KEGG or MetaCyc, so a group may be only a fragment of its pathway.

reaction | equation | compartment | EC | gene rule | PMID
Methylglyoxal Synthase | Dihydroxyacetone phosphate -> methylglyoxal + phosphate | cytosol | 4.2.3.3 | 411484.7.peg.619 | -
Lactoylglutathione Lyase | methylglyoxal + Reduced glutathione -> (R)-S-lactoylglutathionate(1-) | cytosol | 4.4.1.5 | 411484.7.peg.598 | -
Hydroxyacylglutathione Hydrolase | (R)-S-lactoylglutathionate(1-) + H2O -> Reduced glutathione + H+ + D-lactate | cytosol | 3.1.2.6 | 411484.7.peg.323 | -

Genes: 411484.7.peg.323, 411484.7.peg.598, 411484.7.peg.619